S-adenosyl-L-methionine cycle II in an organism or community that the file does not name
Subsystem of VYCS01-draft (chinnyy/Gapseq_sponge_MAGs), a genome-scale metabolic model of an organism or community that the file does not name. It holds 3 reactions and 3 genes.

1. S-Adenosyl-L-homocysteine hydrolase, EC 3.3.1.1
   H2O + S-Adenosyl-homocysteine <=> Homocysteine + Adenosine  (cytosol)
   Genes: contig_1_1254356_1253112
   KEGG R00192; MetaNetX MNXR95492

2. Se-Adenosylselenohomocysteine hydrolase, EC 3.3.1.1
   H2O + Se-Adenosylselenohomocysteine <=> Adenosine + Selenohomocysteine  (cytosol)
   Genes: contig_1_1254356_1253112
   KEGG R04936; MetaNetX MNXR109233

3. 5-methyltetrahydropteroyltri-L-glutamate:L-selenohomocysteine Se-methyltransferase, EC 2.1.1.13
   Selenohomocysteine + 5-Methyltetrahydropteroyltri-L-glutamate <=> Tetrahydropteroyltri-L-glutamate + Selenomethionine  (cytosol)
   Genes: contig_1_1406397_1404052 or contig_1_1407378_1405624

Genes: contig_1_1254356_1253112, contig_1_1406397_1404052, contig_1_1407378_1405624